KBase model GCF_000583875.1: Lipopolysaccharide Biosynthesis / Recycling
Organism: Chlamydia avium 10DC88
10 reactions.
The model file names no subsystems; reactions are grouped by the subsystem or pathway that their identifiers have in BiGG, VMH, KEGG or MetaCyc, so a group may be only a fragment of its pathway.

1. LPS heptose kinase I (LPS core synthesis)
   ATP + heptosyl-heptosyl-kdo2-lipidA -> ADP + 4 H+ + phospho-heptosyl-heptosyl-kdo2-lipidA  (cytosol)

2. heptosyltransferase III (LPS core synthesis)
   ADP-L-glycero-D-manno-heptose + phospho-heptosyl-heptosyl-kdo2-lipidA -> ADP + heptosyl-phospho-heptosyl-heptosyl-kdo2-lipidA  (cytosol)

3. LPS heptose kinase II (LPS core synthesis)
   ATP + heptosyl-phospho-heptosyl-heptosyl-kdo2-lipidA -> ADP + H+ + phospho-heptosyl-phospho-heptosyl-heptosyl-kdo2-lipidA  (cytosol)

4. 3-deoxy-D-manno-octulosonic acid transferase III (LPS core biosynthesis)
   CMP-KDO + phospho-heptosyl-phospho-heptosyl-heptosyl-kdo2-lipidA -> CMP + H+ + kdo-phospho-heptosyl-phospho-heptosyl-heptosyl-kdo2-lipidA  (cytosol)

5. rhamnosyltransferase I (LPS core biosynthesis)
   4 H+ + dTDP-rhamnose + kdo-phospho-heptosyl-phospho-heptosyl-heptosyl-kdo2-lipidA -> dTDP + inner core oligosaccharide lipid A  (cytosol)

6. glucosyltransferase I (LPS core synthesis)
   UDP-glucose + inner core oligosaccharide lipid A -> UDP + 4 H+ + glucosyl-inner core oligosaccharide lipid A  (cytosol)

7. galactosyltransferase I (LPS core synthesis)
   UDP-glucose + glucosyl-inner core oligosaccharide lipid A -> UDP + galactosyl-glucosyl-inner core oligosaccharide lipid A  (cytosol)

8. glucosyltransferase II (LPS core synthesis)
   UDP-glucose + galactosyl-glucosyl-inner core oligosaccharide lipid A -> UDP + glucosyl-galactosyl-glucosyl-inner core oligosaccharide lipid A  (cytosol)

9. glucosyltransferase III (LPS core synthesis)
   UDP-glucose + glucosyl-galactosyl-glucosyl-inner core oligosaccharide lipid A -> UDP + glucosyl-glucosyl-galactosyl-glucosyl-inner core oligosaccharide lipid A  (cytosol)

10. heptosyltransferase IV (LPS core synthesis)
   ADP-L-glycero-D-manno-heptose + glucosyl-glucosyl-galactosyl-glucosyl-inner core oligosaccharide lipid A -> ADP + core oligosaccharide lipid A  (cytosol)